Amino Acid Metabolism in an organism or community that the file does not name
Subsystem of SRR9221975.asm1 (Gibbons-Lab/2021_microbiome_course_data), a genome-scale metabolic model of an organism or community that the file does not name. It holds 35 reactions and 17 genes.
The model file names no subsystems; reactions are grouped by the subsystem or pathway that their identifiers have in BiGG, VMH, KEGG or MetaCyc, so a group may be only a fragment of its pathway.

- 2 methylbutyraldehyde + H2O + NAD+ <=> 2 methyl butanoic acid + 2 H+ + NADH in the cytosol. 2 methylbutanal dehydrogenase acid forming, no gene assigned.
- O-Acetyl-L-serine + Reduced thioredoxin + Thiosulfate => Acetate + L-Cysteine + Sulfite + Oxidized thioredoxin + H+ in the cytosol. O3-Acetyl-L-serine acetate-lyase (adding hydrogen sulfide), encoded by k79_78_18.
- 2-Oxoglutarate + L-Cysteine => L-Glutamate + Mercaptopyruvate in the cytosol. Aspartate transaminase, encoded by k79_145_27.
- 2-Oxoglutarate + N6 Acetyl LL 2 6 diaminoheptanedioate + H+ <=> N Acetyl L 2 amino 6 oxopimelate + L-Glutamate in the cytosol. Acetyldiaminopimelate transaminase, no gene assigned.
- Ala L glu L + H2O <=> L-Alanine + L-Glutamate in the cytosol. Aminopeptidase, encoded by k79_33_22.
- Ala L asp L + H2O <=> L-Alanine + L-Aspartate in the cytosol. Aminopeptidase, encoded by k79_33_22.
- H2O + H+ + Met L ala L C8H16N2O3S <=> L-Alanine + L-Methionine in the cytosol. Aminopeptidase, encoded by k79_33_22.
- Gly asp L + H2O <=> L-Aspartate + Glycine in the cytosol. Aminopeptidase, encoded by k79_33_22.
- L-Arogenate + Oxaloacetate <=> L-Aspartate + Prephenate + H+ in the cytosol. L-Aspartate 2-oxoglutarate aminotransferase, encoded by k79_152_52.
- Gly asn L + H2O <=> L-Asparagine + Glycine in the cytosol. Aminopeptidase, encoded by k79_33_22.
- Gly glu L + H2O <=> L-Glutamate + Glycine in the cytosol. Aminopeptidase, encoded by k79_33_22.
- N2-Acetyl-L-ornithine + L-Glutamate <=> N-Acetyl-L-glutamate + Ornithine in the cytosol. Ornithine transacetylase (EC 2.3.1.35), no gene assigned. Rhea 15349, 15350; KEGG R02282; MetaNetX MNXR102221.
- Gly pro L C7H12N2O3 + H2O => Glycine + H+ + L-Proline in the cytosol. Aminopeptidase, encoded by k79_33_22.
- H2O + Proline-histidine-glutamine tripeptide => L-Glutamate + L-Histidine + L-Proline in the cytosol. Aminopeptidase, encoded by k79_33_22.
- H2O + Serine-glutamine-glycine tripeptide => L-Glutamate + Glycine + L-Serine in the cytosol. Aminopeptidase, encoded by k79_33_22.
- 4-Phospho-L-aspartate + NADPH + H+ <=> L-Aspartate 4-semialdehyde + NADP+ + Phosphate in the cytosol. Aspartate-semialdehyde dehydrogenase, encoded by k79_152_16.
- 2 ATP + L-Glutamine + H2O + Bicarbonate => 2 ADP + Carbamoyl phosphate + L-Glutamate + 2 H+ + Phosphate in the cytosol. Carbamoyl-phosphate synthase (glutamine-hydrolysing), encoded by k79_99_37 and k79_99_38.
- D-Erythrose 4-phosphate + H2O + Phosphoenolpyruvate => 2-Dehydro-3-deoxy-D-arabino-heptonate 7-phosphate + Phosphate in the cytosol. 3-deoxy-D-arabino-heptulosonate 7-phosphate synthetase, encoded by k79_76_44.
- 2-Dehydro-3-deoxy-D-arabino-heptonate 7-phosphate => 3-Dehydroquinate + Phosphate in the cytosol. 3-dehydroquinate synthase, encoded by k79_76_95.
- H2O + L-Histidinol phosphate => L-Histidinol + Phosphate in the cytosol. Histidinol-phosphatase, encoded by k79_61_2.
- Glyceraldehyde 3-phosphate + L-Glutamine + Alpha-D-Ribose 5-phosphate => L-Glutamate + 3 H2O + H+ + Phosphate + Pyridoxal 5'-phosphate in the cytosol. Pyridoxal-5-phosphate synthase, encoded by k79_71_52 and k79_71_53. MetaNetX MNXR103011.
- Glyceraldehyde 3-phosphate + L-Glutamine + D-Ribulose 5-phosphate => L-Glutamate + 3 H2O + H+ + Phosphate + Pyridoxal 5'-phosphate in the cytosol. Pyridoxal-5-phosphate synthase, encoded by k79_71_52 and k79_71_53.
- 2-Methylbutanoyl-CoA + Phosphate => 2 methylbutanoyl p + CoA in the cytosol. 2 oxobutanoyl coa phosphotransacetylation, encoded by k79_52_63.
- 2 methylbutanoyl p + ADP => 2 methyl butanoic acid + ATP in the cytosol. 2 methylbutanoyl p acyl kinase, encoded by k79_87_22.
- Isovaleryl-CoA + Phosphate => CoA + Isovaleryl phosphate in the cytosol. Isovaleryl coa phosphotransacetylation, encoded by k79_52_63.
- ADP + Isovaleryl phosphate => 3 methylbutanoic acid + ATP in the cytosol. Isovaleryl p acyl kinase, encoded by k79_87_22.
- Isobutyryl-CoA + Phosphate => CoA + Isobutyryl phosphate in the cytosol. Isobutyryl phosphotransacetylase, encoded by k79_52_63.
- ADP + Isobutyryl phosphate => 2 methylpropanoic acid + ATP in the cytosol. Isobutyryl p acyl kinase, encoded by k79_87_22.
- 2 methylpropanoic acid [cytosol] + H+ [cytosol] <=> 2 methylpropanoic acid [extracellular space] + H+ [extracellular space]. 2 methylpropanoic acid transport H symport, no gene assigned.
- ATP + Shikimate => ADP + Shikimate 5-phosphate + H+ in the cytosol. Shikimate kinase, encoded by k79_5_98.
- Phosphoenolpyruvate + Shikimate 5-phosphate <=> 5-O-(1-Carboxyvinyl)-3-phosphoshikimate + Phosphate in the cytosol. 3-phosphoshikimate 1-carboxyvinyltransferase, encoded by k79_76_94.
- 5-O-(1-Carboxyvinyl)-3-phosphoshikimate => Chorismate + Phosphate in the cytosol. Chorismate synthase, encoded by k79_76_96.
- O2 + Phenylpyruvate => Benzaldehyde + H+ + Oxalate in the cytosol. Phenylpyruvate oxidation chemical, no gene assigned.
- L-Homoserine + O-Phospho-L-serine => O-Phospho-L-homoserine + L-Serine in the cytosol. Phosphoserine:homoserine phosphotransferase, no gene assigned. MetaNetX MNXR104599.
- H2O + O-Phospho-L-homoserine => Phosphate + L-Threonine in the cytosol. Threonine synthase, no gene assigned.

Genes: k79_87_22, k79_78_18, k79_33_22, k79_152_16, k79_145_27, k79_99_37, k79_99_38, k79_76_96, k79_76_44, k79_76_95, k79_61_2, k79_152_52, k79_71_52, k79_71_53, k79_76_94, k79_52_63, k79_5_98